Cell Envelope Biosynthesis in an organism or community that the file does not name
Subsystem of SRR9220682.asm1 (Gibbons-Lab/2021_microbiome_course_data), a genome-scale metabolic model of an organism or community that the file does not name. It holds 30 reactions and 26 genes.
The model file names no subsystems; reactions are grouped by the subsystem or pathway that their identifiers have in BiGG, VMH, KEGG or MetaCyc, so a group may be only a fragment of its pathway.

1. 3-hydroxyacyl-[acyl-carrier-protein] dehydratase (n-C8:0), EC 2.3.1.-, 2.3.1.85, 2.3.1.86, 4.2.1.58, 4.2.1.59, 4.2.1.61
   (R)-3-Hydroxyoctanoyl-[acyl-carrier protein] → H2O + Trans-Oct-2-enoyl-[acyl-carrier protein]  (cytosol)
   Genes: k141_96_134
   KEGG R04537; MetaNetX MNXR94888

2. Enoyl-[acyl-carrier-protein] reductase (NADH) (n-C8:0), EC 2.3.1.-
   H+ + NADH + Trans-Oct-2-enoyl-[acyl-carrier protein] → NAD+ + Octanoyl-ACP (n-C8:0ACP)  (cytosol)
   Genes: k141_96_129
   MetaNetX MNXR97867

3. Fatty-acyl-ACP hydrolase, EC 3.1.2.21
   H2O + Octanoyl-ACP (n-C8:0ACP) → Acyl carrier protein + H+ + Octanoate (n-C8:0)  (cytosol)
   MetaNetX MNXR99125

4. Acyl-[acyl-carrier-protein] synthetase  (n-C14:1), EC 6.2.1.20
   Acyl carrier protein + ATP + Tetradecenoate (n-C14:1) → AMP + Diphosphate + Cis-tetradec-7-enoyl-[acyl-carrier protein] (n-C14:1)  (cytosol)
   Genes: k141_105_22
   MetaNetX MNXR95141

5. Acyl-[acyl-carrier-protein] synthetase  (n-C16:1)
   Acyl carrier protein + ATP + Hexadecenoate (n-C16:1) → AMP + Cis-hexadec-9-enoyl-[acyl-carrier protein] (n-C16:1) + Diphosphate  (cytosol)
   Genes: k141_105_22
   MetaNetX MNXR95143

6. Acyl-[acyl-carrier-protein] synthetase  (n-C12:0), EC 6.2.1.
   Acyl carrier protein + ATP + Dodecanoate (n-C12:0) → AMP + Dodecanoyl-ACP (n-C12:0ACP) + Diphosphate  (cytosol)
   Genes: k141_105_22
   MetaNetX MNXR95146

7. Acyl-[acyl-carrier-protein] synthetase  (n-C8:0), EC 6.2.1.
   Acyl carrier protein + ATP + Octanoate (n-C8:0) → AMP + Octanoyl-ACP (n-C8:0ACP) + Diphosphate  (cytosol)
   Genes: k141_105_22
   MetaNetX MNXR95148

8. D-alanine-D-alanine ligase (reversible), EC 6.3.2.4
   2 D-Alanine + ATP ⇌ ADP + D-Alanyl-D-alanine + H+ + Phosphate  (cytosol)
   Genes: k141_31_5
   Rhea 11224, 11225; KEGG R01150; MetaNetX MNXR95678

9. UDP-N-acetylmuramoyl-L-alanyl-D-glutamyl-meso-2,6-diaminopimeloyl-D-alanyl-D-alanine synthetase, EC 6.3.2.10
   D-Alanyl-D-alanine + ATP + UDP-N-acetylmuramoyl-L-alanyl-D-gamma-glutamyl-meso-2,6-diaminopimelate → ADP + H+ + Phosphate + UDP-N-acetylmuramoyl-L-alanyl-D-glutamyl-meso-2,6-diaminopimeloyl-D-alanyl-D-alanine  (cytosol)
   Genes: k141_31_6
   MetaNetX MNXR105094

10. Phospho-N-acetylmuramoyl-pentapeptide-transferase (meso-2,6-diaminopimelate), EC 2.7.8.13
   Undecaprenyl phosphate + UDP-N-acetylmuramoyl-L-alanyl-D-glutamyl-meso-2,6-diaminopimeloyl-D-alanyl-D-alanine → Undecaprenyl-diphospho-N-acetylmuramoyl-L-alanyl-D-glutamyl-meso-2,6-diaminopimeloyl-D-alanyl-D-alanine + UMP  (cytosol)
   Genes: k141_12_88
   MetaNetX MNXR102373

11. UDP-N-acetylglucosamine-N-acetylmuramyl-(pentapeptide)pyrophosphoryl-undecaprenol N-acetylglucosamine transferase, EC 2.4.1.227
   UDP-N-acetyl-D-glucosamine + Undecaprenyl-diphospho-N-acetylmuramoyl-L-alanyl-D-glutamyl-meso-2,6-diaminopimeloyl-D-alanyl-D-alanine → H+ + Undecaprenyl-diphospho-N-acetylmuramoyl-(N-acetylglucosamine)-L-ala-D-glu-meso-2,6-diaminopimeloyl-D-ala-D-ala + UDP  (cytosol)
   Genes: k141_96_199
   Rhea 31227, 31228; KEGG R05032, R06174; MetaNetX MNXR139325

12. Fatty-acid-CoA thioesterase (tetradecanoate), EC 3.1.2.2
   H2O + Tetradecanoyl-CoA (n-C14:0CoA) → CoA + H+ + Tetradecanoate (n-C14:0)  (cytosol)
   MetaNetX MNXR99129

13. Fatty-acid-CoA ligase (tetradecenoate transport via vectoral Co-A coupling)
   ATP [cytosol] + CoA [cytosol] + H+ [periplasm] + Tetradecenoate (n-C14:1) [periplasm] → AMP [cytosol] + H+ [cytosol] + Diphosphate [cytosol] + Tetradecenoyl-CoA (n-C14:1CoA) [cytosol]
   MetaNetX MNXR99149

14. Fatty-acid-CoA ligase (hexadecenoate transport via vectoral Co-A coupling)
   ATP [cytosol] + CoA [cytosol] + H+ [periplasm] + Hexadecenoate (n-C16:1) [periplasm] → AMP [cytosol] + H+ [cytosol] + Hexadecenoyl-CoA (n-C16:1CoA) [cytosol] + Diphosphate [cytosol]
   MetaNetX MNXR99158

15. Fatty-acid-CoA thioesterase (hexadecenoate)
   H2O + Hexadecenoyl-CoA (n-C16:1CoA) → CoA + H+ + Hexadecenoate (n-C16:1)  (cytosol)
   MetaNetX MNXR99132

16. Glucosamine-1-phosphate N-acetyltransferase, EC 2.3.1.157, 2.3.1.4
   Acetyl-CoA + D-Glucosamine 1-phosphate → N-Acetyl-D-glucosamine 1-phosphate + CoA + H+  (cytosol)
   Genes: k141_112_51 or k141_73_89
   MetaNetX MNXR99841

17. UDP-N-acetylglucosamine diphosphorylase, EC 2.7.7.23
   N-Acetyl-D-glucosamine 1-phosphate + H+ + UTP → Diphosphate + UDP-N-acetyl-D-glucosamine  (cytosol)
   Genes: k141_112_51 or k141_73_89
   MetaNetX MNXR105033

18. UDP-N-acetylglucosamine 1-carboxyvinyltransferase, EC 2.5.1.7
   Phosphoenolpyruvate + UDP-N-acetyl-D-glucosamine → Phosphate + UDP-N-acetyl-3-O-(1-carboxyvinyl)-D-glucosamine  (cytosol)
   Genes: k141_13_1
   Rhea 18681, 18682; KEGG R00660; MetaNetX MNXR105032

19. UDP-N-acetylenolpyruvoylglucosamine reductase, EC 1.3.1.98
   H+ + NADPH + UDP-N-acetyl-3-O-(1-carboxyvinyl)-D-glucosamine → NADP+ + UDP-N-acetylmuramate  (cytosol)
   Genes: k141_34_16 or k141_68_55
   Rhea 12248, 12249; KEGG R03192; MetaNetX MNXR141027

20. UDP-N-acetylmuramoyl-L-alanine synthetase, EC 6.3.2.8
   L-Alanine + ATP + UDP-N-acetylmuramate → ADP + H+ + Phosphate + UDP-N-acetylmuramoyl-L-alanine  (cytosol)
   Genes: k141_96_216
   Rhea 23372, 23373; KEGG R03193; MetaNetX MNXR141024

21. UDP-N-acetylmuramoyl-L-alanyl-D-glutamate synthetase, EC 6.3.2.9
   ATP + D-Glutamate + UDP-N-acetylmuramoyl-L-alanine → ADP + H+ + Phosphate + UDP-N-acetylmuramoyl-L-alanyl-D-glutamate  (cytosol)
   Genes: k141_12_89 or k141_31_6
   Rhea 16429, 16430; KEGG R02783; MetaNetX MNXR105038

22. UDP-N-acetylmuramoyl-L-alanyl-D-glutamyl-meso-2,6-diaminopimelate synthetase, EC 6.3.2.13
   Meso-2,6-Diaminoheptanedioate + ATP + UDP-N-acetylmuramoyl-L-alanyl-D-glutamate → ADP + H+ + Phosphate + UDP-N-acetylmuramoyl-L-alanyl-D-gamma-glutamyl-meso-2,6-diaminopimelate  (cytosol)
   Genes: k141_12_57
   MetaNetX MNXR105013

23. UTP-glucose-1-phosphate uridylyltransferase (irreversible), EC 2.7.7.64, 2.7.7.9
   D-Glucose 1-phosphate + H+ + UTP → Diphosphate + UDPglucose  (cytosol)
   Genes: k141_112_35
   Rhea 19889, 19890; KEGG R00289; MetaNetX MNXR143121

24. Glutamine-fructose-6-phosphate transaminase, EC 2.6.1.16
   D-Fructose 6-phosphate + L-Glutamine → D-Glucosamine 6-phosphate + L-Glutamate  (cytosol)
   Genes: k141_106_14 or k141_112_31
   MetaNetX MNXR100107

25. Phosphoglucosamine mutase, EC 5.4.2.10
   D-Glucosamine 1-phosphate ⇌ D-Glucosamine 6-phosphate  (cytosol)
   Genes: k141_112_30 or k141_12_39 or k141_38_3
   Rhea 23424, 23425; KEGG R02060; MetaNetX MNXR102526

26. Glutamate racemase, EC 5.1.1.3
   D-Glutamate ⇌ L-Glutamate  (cytosol)
   Genes: k141_45_49
   Rhea 12813, 12814; KEGG R00260; MetaNetX MNXR100288

27. Mannose-1-phosphate guanylyltransferase (GDP), EC 2.7.7.22
   GDP + H+ + D-Mannose 1-phosphate → GDP-D-mannose + Phosphate  (cytosol)
   Genes: k141_112_40
   Rhea 12905, 12906; KEGG R00883; MetaNetX MNXR101376

28. GDP-mannose mannosyl hydrolase
   GDP-D-mannose + H2O → GDP + H+ + D-Mannose  (cytosol)
   Rhea 28102, 28103; MetaNetX MNXR100091

29. Undecaprenyl-diphosphatase
   H2O + Undecaprenyl diphosphate → H+ + Phosphate + Undecaprenyl phosphate  (cytosol)
   Genes: k141_31_22 or k141_42_60 or k141_99_71
   Rhea 17069, 17070; MetaNetX MNXR105042

30. Undecaprenyl-diphosphatase (periplasm)
   H2O + Undecaprenyl diphosphate → H+ + Phosphate + Undecaprenyl phosphate  (extracellular space)
   Genes: k141_42_60 or k141_99_71
   Rhea 17069, 17070; MetaNetX MNXR105042